One subsystem of Path2Models BMID000000142375, a genome-scale metabolic model of Mycoplasma fermentans (strain ATCC 19989 / NBRC 14854 / NCTC 10117 / PG18): 9 reactions and 4 genes.
The model assigns no subsystems; reactions are grouped by the KEGG pathway of their KEGG reaction, so a group may be only a fragment of its pathway. Arrows are two-way because the pipeline did not curate directions.

reaction | equation | compartment | EC | gene rule | PMID
pyruvate:thiamin diphosphate acetaldehydetransferase (decarboxylating) | H(+) + H(+) + pyruvate + Thiamine diphosphate ⇌ CO(2) + 2-Hydroxyethyl-ThPP | intracellular | 1.2.4.1, 2.2.1.6, 4.1.1.1 | MBIO_0611 or MBIO_0612 or MBIO_0613 or MBIO_0614 | -
R03270 | H(+) + [Dihydrolipoyllysine-residue acetyltransferase] S-acetyldihydrolipoyllysine + Thiamine diphosphate ⇌ 2-Hydroxyethyl-ThPP + Enzyme N6-(lipoyl)lysine | intracellular | 1.2.4.1 | MBIO_0611 or MBIO_0612 or MBIO_0613 or MBIO_0614 | -
enzyme N6-(dihydrolipoyl)lysine:NAD+ oxidoreductase | H(+) + NADH(2-) + Enzyme N6-(lipoyl)lysine ⇌ dihydrolipoylprotein + NAD(+) | intracellular | 1.8.1.4 | MBIO_0614 or MBIO_0611 or MBIO_0612 or MBIO_0613 | -
acetyl-CoA:enzyme N6-(dihydrolipoyl)lysine S-acetyltransferase | dihydrolipoylprotein + acetyl-CoA(4-) ⇌ CoA + [Dihydrolipoyllysine-residue acetyltransferase] S-acetyldihydrolipoyllysine | intracellular | 2.3.1.12 | MBIO_0613 or MBIO_0611 or MBIO_0612 or MBIO_0614 | -
succinyl-CoA:enzyme N6-(dihydrolipoyl)lysine S-succinyltransferase | dihydrolipoylprotein + succinyl-CoA(5-) ⇌ CoA + [Dihydrolipoyllysine-residue succinyltransferase] S-succinyldihydrolipoyllysine | intracellular | 2.3.1.61 | MBIO_0614 | -
R03316 | [Dihydrolipoyllysine-residue succinyltransferase] S-succinyldihydrolipoyllysine + Thiamine diphosphate ⇌ 3-Carboxy-1-hydroxypropyl-ThPP + Enzyme N6-(lipoyl)lysine | intracellular | 1.2.4.2 | MBIO_0614 | -
R00621 | 2 H(+) + 2-oxoglutarate + Thiamine diphosphate ⇌ CO(2) + 3-Carboxy-1-hydroxypropyl-ThPP | intracellular | 1.2.4.2 | MBIO_0614 | -
pyruvate:ferredoxin 2-oxidoreductase (CoA-acetylating) | H(+) + CO(2) + reduced ferredoxin + acetyl-CoA(4-) ⇌ CoA + oxidized ferredoxin + pyruvate | intracellular | 1.2.7.-, 1.2.7.1 | MBIO_0611 or MBIO_0612 or MBIO_0613 or MBIO_0614 | -
2-oxoglutarate:ferredoxin oxidoreductase (decarboxylating) | 2 H(+) + CO(2) + 2 reduced ferredoxin + succinyl-CoA(5-) ⇌ CoA + 2 oxidized ferredoxin + 2-oxoglutarate | intracellular | 1.2.7.3 | MBIO_0614 | -

Genes: MBIO_0611, MBIO_0612, MBIO_0613, MBIO_0614

Subsystem: Citrate cycle (TCA cycle)